Cardiolipin Biosynthesis CL(20:2(11Z,14Z)/20:5(5Z,8Z,11Z,14Z,17Z)/18:0/20:5(5Z,8Z,11Z,14Z,17Z)) (SMP0251569, PW253337)

Organism: Homo sapiens
Category: Metabolite Pathway / Metabolic

Description
Cardiolipin (CL) is an important component of the inner mitochondrial membrane where it constitutes about 20% of the total lipid composition. It is essential for the optimal function of numerous enzymes that are involved in mitochondrial energy metabolism (Wikipedia). Cardiolipin biosynthesis occurs mainly in the mitochondria, but there also exists an alternative synthesis route for CDP-diacylglycerol that takes place in the endoplasmic reticulum. This second route may supplement this pathway. All membrane-localized enzymes are coloured dark green in the image. First, dihydroxyacetone phosphate (or glycerone phosphate) from glycolysis is used by the cytosolic enzyme glycerol-3-phosphate dehydrogenase [NAD(+)] to synthesize sn-glycerol 3-phosphate. Second, the mitochondrial outer membrane enzyme glycerol-3-phosphate acyltransferase esterifies an acyl-group to the sn-1 position of sn-glycerol 3-phosphate to form 1-acyl-sn-glycerol 3-phosphate (lysophosphatidic acid or LPA). Third, the enzyme 1-acyl-sn-glycerol-3-phosphate acyltransferase converts LPA into phosphatidic acid (PA or 1,2-diacyl-sn-glycerol 3-phosphate) by esterifying an acyl-group to the sn-2 position of the glycerol backbone. PA is then transferred to the inner mitochondrial membrane to continue cardiolipin synthesis. Fourth, magnesium-dependent phosphatidate cytidylyltransferase catalyzes the conversion of PA into CDP-diacylglycerol. Fifth, CDP-diacylglycerol--glycerol-3-phosphate 3-phosphatidyltransferase synthesizes phosphatidylglycerophosphate (PGP). Sixth, phosphatidylglycerophosphatase and protein-tyrosine phosphatase dephosphorylates PGP to form phosphatidylglycerol (PG). Last, cardiolipin synthase catalyzes the synthesis of cardiolipin by transferring a phosphatidyl group from a second CDP-diacylglycerol to PG. It requires a divalent metal cation cofactor.

Proteins
Glycerol-3-phosphate dehydrogenase [NAD(+)], cytoplasmic (GPD1, P21695); 1-Acyl-sn-glycerol-3-phosphate acyltransferase epsilon (AGPAT5, Q9NUQ2); Phosphatidate cytidylyltransferase 2 (CDS2, O95674); CDP-diacylglycerol--glycerol-3-phosphate 3-phosphatidyltransferase, mitochondrial (PGS1, Q32NB8); Phosphatidylglycerophosphatase and protein-tyrosine phosphatase 1 (PTPMT1, Q8WUK0); Cardiolipin synthase (CRLS1, Q9UJA2); Glycerol-3-phosphate acyltransferase

Genes in the diagram
GPAM

Metabolites
CDP-DG(18:0/20:5(5Z,8Z,11Z,14Z,17Z)); Coenzyme A; Cytidine monophosphate; Cytidine triphosphate; Dihydroxyacetone phosphate; Eicosadienoyl-CoA; Eicosapentaenoyl-CoA; Glycerol 3-phosphate; Hydrogen Ion; LysoPA(20:2(11Z,14Z)/0:0); NAD; NADH; PA(20:2(11Z,14Z)/20:5(5Z,8Z,11Z,14Z,17Z)); PG(16:0/16:0); Phosphate; Pyrophosphate; Water

Reactions among these elements
1. Dihydroxyacetone phosphate + NADH => Glycerol 3-phosphate + NAD; catalyst: Glycerol-3-phosphate dehydrogenase [NAD(+)], cytoplasmic (GPD1)
2. Eicosadienoyl-CoA + Glycerol 3-phosphate => Coenzyme A + LysoPA(20:2(11Z,14Z)/0:0); catalyst: Glycerol-3-phosphate acyltransferase (GPAM)
3. LysoPA(20:2(11Z,14Z)/0:0) + Eicosapentaenoyl-CoA => Coenzyme A + PA(20:2(11Z,14Z)/20:5(5Z,8Z,11Z,14Z,17Z)); catalyst: 1-Acyl-sn-glycerol-3-phosphate acyltransferase epsilon

References
PMID 16678169, PMID 21173190, PMID 22409430, PMID 18238778, PMID 16460752, PMID 24549054, PMID 7772607, PMID 14702039, PMID 17974005